A KEGG organism pathway
Organism: Crocosphaera subtropica (Prokaryotes > Bacteria > Cyanobacteriota > Crocosphaera) (part 7 of 7)
Projected from a reference pathway through KEGG orthologs, so not all of it need apply to this organism.

## Further reactions
* D-Glucose 6-phosphate <=> D-Glucose. ATP + D-Glucose <=> ADP + D-Glucose 6-phosphate (R00299, EC 2.7.1.2). Catalysed by glucokinase: glk; glucokinase: cce_2522.
* D-Glucose 6-phosphate <=> D-Fructose 6-phosphate (R00771, EC 5.3.1.9). Catalysed by glucose-6-phosphate isomerase: pgi1, pgi2.
* Glutathione <=> Cys-Gly. Glutathione + H2O <=> Cys-Gly + L-Glutamate (R00494, EC 3.4.19.13). Catalysed by gamma-glutamyltranspeptidase / glutathione hydrolase: ggt2 (cce_1522), ggt1 (cce_2896).
* Cys-Gly <=> Glycine + L-Cysteine. Cys-Gly + H2O <=> L-Cysteine + Glycine (R00899, EC 3.4.11.1, 3.4.11.2). Catalysed by leucyl aminopeptidase: cce_0708; aminopeptidase N: pepN (cce_0144).
* Glutathione <=> (5-L-Glutamyl)-L-amino acid. Glutathione + L-Amino acid <=> Cys-Gly + (5-L-Glutamyl)-L-amino acid (R01262, EC 2.3.2.2). Catalysed by gamma-glutamyltranspeptidase / glutathione hydrolase: ggt2, ggt1.
* Glutathione <=> R-S-Glutathione. RX + Glutathione <=> Halide + R-S-Glutathione (R03522, EC 2.5.1.18). Catalysed by glutathione S-transferase: gst1 (cce_0174), cce_0301, gst4 (cce_0475), cce_1175, gst5 (cce_1177), gst2 (cce_2957).
* R-S-Glutathione <=> R-S-Cysteinylglycine. R-S-Glutathione + H2O <=> R-S-Cysteinylglycine + L-Glutamate (R03916, EC 2.3.2.2). Catalysed by gamma-glutamyltranspeptidase / glutathione hydrolase: ggt2, ggt1.
* R-S-Cysteinylglycine <=> S-Substituted L-cysteine. R-S-Cysteinylglycine + H2O <=> S-Substituted L-cysteine + Glycine (R04951, EC 3.4.11.1, 3.4.11.2). Catalysed by leucyl aminopeptidase: cce_0708; aminopeptidase N: pepN.
* Glutathione disulfide <=> Glutathione. 2 Glutathione + NADP+ <=> Glutathione disulfide + NADPH + H+ (R00115, EC 1.8.1.7). Catalysed by glutathione reductase (NADPH): gor (cce_4626).
* 4-Hydroxy-2-oxoglutarate <=> Glyoxylate. 4-Hydroxy-2-oxoglutarate <=> Pyruvate + Glyoxylate (R00470, EC 4.1.3.42). Catalysed by 2-dehydro-3-deoxyphosphogluconate aldolase / (4S)-4-hydroxy-2-oxoglutarate aldolase: cce_0591.
* L-Asparagine <=> L-Aspartate. L-Asparagine + H2O <=> L-Aspartate + Ammonia (R00485, EC 3.5.1.1). Catalysed by L-asparaginase: cce_1057; L-asparaginase / beta-aspartyl-peptidase: cce_3553.
* L-Asparagine <=> L-Aspartate. ATP + L-Aspartate + L-Glutamine + H2O <=> AMP + Diphosphate + L-Asparagine + L-Glutamate (R00578, EC 6.3.5.4). Catalysed by asparagine synthase (glutamine-hydrolysing): asnB (cce_4003).
* ITP <=> IMP. ITP + H2O <=> IMP + Diphosphate (R00720, EC 3.6.1.66). Catalysed by XTP/dITP diphosphohydrolase: cce_1776.
* ITP <=> IDP. ATP + IDP <=> ADP + ITP (R00722, EC 2.7.4.6). Catalysed by nucleoside-diphosphate kinase: ndk.
* Ethanol <=> Acetaldehyde. Ethanol + NADP+ <=> Acetaldehyde + NADPH + H+ (R00746, EC 1.1.1.2). Catalysed by alcohol dehydrogenase (NADP+): cce_0782.
* Ethanol <=> Acetaldehyde. Ethanol + NAD+ <=> Acetaldehyde + NADH + H+ (R00754, EC 1.1.1.1). Catalysed by S-(hydroxymethyl)glutathione dehydrogenase / alcohol dehydrogenase: cce_1588; alcohol dehydrogenase, propanol-preferring: cce_0002, cce_4888.
* Dolichyl phosphate D-mannose <=> GDP-mannose + Dolichyl phosphate. GDP-mannose + Dolichyl phosphate <=> GDP + Dolichyl phosphate D-mannose (R01009, EC 2.4.1.83). Catalysed by dolichol-phosphate mannosyltransferase: dpm1 (cce_1281), cce_4615.
* D-Ribose <=> D-Ribose 5-phosphate. ATP + D-Ribose <=> ADP + D-Ribose 5-phosphate (R01051, EC 2.7.1.15). Catalysed by ribokinase: cce_1861.
* ADP-ribose <=> D-Ribose 5-phosphate. ADP-ribose + H2O <=> AMP + D-Ribose 5-phosphate (R01054, EC 3.6.1.13, 3.6.1.-). Catalysed by ADP-ribose diphosphatase: cce_0062, cce_2592.
* Acyl-[acyl-carrier protein] <=> trans-2,3-Dehydroacyl-[acyl-carrier protein]. Acyl-[acyl-carrier protein] + NADP+ <=> trans-2,3-Dehydroacyl-[acyl-carrier protein] + NADPH + H+ (R01404, EC 1.3.1.10). Catalysed by enoyl-[acyl-carrier protein] reductase I: fabI.
* 5-Methylcytosine <=> Thymine. 5-Methylcytosine + H2O <=> Thymine + Ammonia (R01411, EC 3.5.4.1). Catalysed by cytosine/creatinine deaminase: codA; cytosine/creatinine deaminase: cce_3952.
* Cob(I)alamin <=> Cobamide coenzyme. ATP + Cob(I)alamin <=> Triphosphate + Cobamide coenzyme (R01492, EC 2.5.1.17). Catalysed by cob(I)alamin adenosyltransferase: cobO.
* Deoxycytidine <=> dCMP. dCMP + H2O <=> Deoxycytidine + Orthophosphate (R01664, EC 3.1.3.5). Catalysed by 5'/3'-nucleotidase: surE1, surE2; 5'-nucleotidase / UDP-sugar diphosphatase: cce_4621.
* Pyridoxal <=> Pyridoxine. Pyridoxine + NADP+ <=> Pyridoxal + NADPH + H+ (R01708, EC 1.1.1.65). Catalysed by pyridoxine 4-dehydrogenase: cce_2512.
* Pyridoxal <=> Pyridoxamine. Pyridoxamine + H2O + Oxygen <=> Pyridoxal + Ammonia + Hydrogen peroxide (R01710, EC 1.4.3.5). Catalysed by pyridoxamine 5'-phosphate oxidase: cce_0651, pdxH.
* Pyridoxal <=> Pyridoxine. Pyridoxine + Oxygen <=> Pyridoxal + Hydrogen peroxide (R01711, EC 1.4.3.5). Catalysed by pyridoxamine 5'-phosphate oxidase: cce_0651, pdxH.
* (R)-S-Lactoylglutathione <=> (R)-Lactate. (R)-S-Lactoylglutathione + H2O <=> Glutathione + (R)-Lactate (R01736, EC 3.1.2.6). Catalysed by hydroxyacylglutathione hydrolase: cce_1190.
* Imidazole-4-acetaldehyde <=> Imidazole-4-acetate. Imidazole-4-acetaldehyde + NAD+ + H2O <=> Imidazole-4-acetate + NADH + H+ (R04065, EC 1.2.1.3). Catalysed by aldehyde dehydrogenase (NAD+): cce_2680, cce_3229.
* Nicotinamide-beta-riboside <=> Nicotinamide D-ribonucleotide. Nicotinamide D-ribonucleotide + H2O <=> Nicotinamide-beta-riboside + Orthophosphate (R02323, EC 3.1.3.5). Catalysed by 5'/3'-nucleotidase: surE1, surE2; 5'-nucleotidase / UDP-sugar diphosphatase: cce_4621.
* Nicotinamide D-ribonucleotide <=> NAD+. ATP + Nicotinamide D-ribonucleotide <=> Diphosphate + NAD+ (R00137, EC 2.7.7.18). Catalysed by nicotinate-nucleotide adenylyltransferase: nadD.
* Bilirubin <=> Biliverdin. Bilirubin + NAD+ <=> Biliverdin + NADH + H+ (R02391, EC 1.3.1.24). Catalysed by biliverdin reductase: bvdR (cce_1608).
* Bilirubin <=> Biliverdin. Bilirubin + NADP+ <=> Biliverdin + NADPH + H+ (R02393, EC 1.3.1.24). Catalysed by biliverdin reductase: bvdR.
* Deoxyuridine <=> dUMP. dUMP + H2O <=> Deoxyuridine + Orthophosphate (R02102, EC 3.1.3.5). Catalysed by 5'/3'-nucleotidase: surE1, surE2; 5'-nucleotidase / UDP-sugar diphosphatase: cce_4621.
* (R)-S-Lactoylglutathione <=> Methylglyoxal. (R)-S-Lactoylglutathione <=> Glutathione + Methylglyoxal (R02530, EC 4.4.1.5). Catalysed by lactoylglutathione lyase: gloA (cce_2884).
* beta-D-Fructose 6-phosphate <=> alpha-D-Glucose 6-phosphate. alpha-D-Glucose 6-phosphate <=> beta-D-Fructose 6-phosphate (R02740, EC 5.3.1.9). Catalysed by glucose-6-phosphate isomerase: pgi1, pgi2.
* 2-Deoxy-D-ribose 5-phosphate <=> D-Glyceraldehyde 3-phosphate. 2-Deoxy-D-ribose 5-phosphate <=> D-Glyceraldehyde 3-phosphate + Acetaldehyde (R01066, EC 4.1.2.4). Catalysed by deoxyribose-phosphate aldolase: deoC (cce_3026).
* 2-Deoxy-D-ribose 5-phosphate <=> Deoxyribose. 2-Deoxy-D-ribose 5-phosphate + ADP <=> Deoxyribose + ATP (R02750, EC 2.7.1.15). Catalysed by ribokinase: cce_1861.
* 3-Oxoacyl-[acyl-carrier protein] <=> (3R)-3-Hydroxyacyl-[acyl-carrier protein]. (3R)-3-Hydroxyacyl-[acyl-carrier protein] + NADP+ <=> 3-Oxoacyl-[acyl-carrier protein] + NADPH + H+ (R02767, EC 1.1.1.100). Catalysed by 3-oxoacyl-[acyl-carrier protein] reductase: fabG.
* (3R)-3-Hydroxyacyl-[acyl-carrier protein] <=> trans-2,3-Dehydroacyl-[acyl-carrier protein]. (3R)-3-Hydroxyacyl-[acyl-carrier protein] <=> trans-2,3-Dehydroacyl-[acyl-carrier protein] + H2O (R10208, EC 4.2.1.59). Catalysed by 3-hydroxyacyl-[acyl-carrier-protein] dehydratase: fabZ.
* UDP-N-acetylmuramoyl-L-alanine <=> UDP-N-acetylmuramoyl-L-alanyl-D-glutamate. ATP + UDP-N-acetylmuramoyl-L-alanine + D-Glutamate <=> ADP + Orthophosphate + UDP-N-acetylmuramoyl-L-alanyl-D-glutamate (R02783, EC 6.3.2.9). Catalysed by UDP-N-acetylmuramoylalanine--D-glutamate ligase: murD (cce_0240).
* UDP-N-acetylmuramoyl-L-alanyl-gamma-D-glutamyl-L-lysine <=> UDPMurNAc(oyl-L-Ala-D-gamma-Glu-L-Lys-D-Ala-D-Ala). ATP + UDP-N-acetylmuramoyl-L-alanyl-gamma-D-glutamyl-L-lysine + D-Alanyl-D-alanine <=> ADP + Orthophosphate + UDPMurNAc(oyl-L-Ala-D-gamma-Glu-L-Lys-D-Ala-D-Ala) (R04573, EC 6.3.2.10). Catalysed by UDP-N-acetylmuramoyl-tripeptide--D-alanyl-D-alanine ligase: murF.
* UDPMurNAc(oyl-L-Ala-D-gamma-Glu-L-Lys-D-Ala-D-Ala) <=> MurAc(oyl-L-Ala-D-gamma-Glu-L-Lys-D-Ala-D-Ala)-diphospho-undecaprenol. UDPMurNAc(oyl-L-Ala-D-gamma-Glu-L-Lys-D-Ala-D-Ala) + di-trans,poly-cis-Undecaprenyl phosphate <=> UMP + MurAc(oyl-L-Ala-D-gamma-Glu-L-Lys-D-Ala-D-Ala)-diphospho-undecaprenol (R05629, EC 2.7.8.13). Catalysed by phospho-N-acetylmuramoyl-pentapeptide-transferase: mraY.
* MurAc(oyl-L-Ala-D-gamma-Glu-L-Lys-D-Ala-D-Ala)-diphospho-undecaprenol <=> Undecaprenyl-diphospho-N-acetylmuramoyl-(N-acetylglucosamine)-L-alanyl-gamma-D-glutamyl-L-lysyl-D-alanyl-D-alanine. MurAc(oyl-L-Ala-D-gamma-Glu-L-Lys-D-Ala-D-Ala)-diphospho-undecaprenol + UDP-N-acetyl-alpha-D-glucosamine <=> Undecaprenyl-diphospho-N-acetylmuramoyl-(N-acetylglucosamine)-L-alanyl-gamma-D-glutamyl-L-lysyl-D-alanyl-D-alanine + UDP (R05662, EC 2.4.1.227). Catalysed by UDP-N-acetylglucosamine--N-acetylmuramyl-(pentapeptide) pyrophosphoryl-undecaprenol N-acetylglucosamine transferase: murG.
* Undecaprenyl-diphospho-N-acetylmuramoyl-(N-acetylglucosamine)-L-alanyl-gamma-D-glutamyl-L-lysyl-D-alanyl-D-alanine <=> Undecaprenyl-diphospho-N-acetylmuramoyl-(N-acetylglucosamine)-L-alanyl-D-isoglutaminyl-L-lysyl-D-alanyl-D-alanine. ATP + Undecaprenyl-diphospho-N-acetylmuramoyl-(N-acetylglucosamine)-L-alanyl-gamma-D-glutamyl-L-lysyl-D-alanyl-D-alanine + Ammonia <=> ADP + Orthophosphate + Undecaprenyl-diphospho-N-acetylmuramoyl-(N-acetylglucosamine)-L-alanyl-D-isoglutaminyl-L-lysyl-D-alanyl-D-alanine (R05030, EC 6.3.5.13). Catalysed by lipid II isoglutaminyl synthase (glutamine-hydrolysing): cce_2026; lipid II isoglutaminyl synthase (glutamine-hydrolysing): cce_0407.
* XTP <=> Xanthosine 5'-phosphate. XTP + H2O <=> Xanthosine 5'-phosphate + Diphosphate (R02720, EC 3.6.1.66). Catalysed by XTP/dITP diphosphohydrolase: cce_1776.
* Pantetheine <=> Pantetheine 4'-phosphate. ATP + Pantetheine <=> ADP + Pantetheine 4'-phosphate (R02971, EC 2.7.1.33). Catalysed by type III pantothenate kinase: cce_3223.
* Reduced coenzyme F420 <=> Coenzyme F420. Coenzyme F420 + Hydrogen <=> Reduced coenzyme F420 (R03025, EC 1.12.98.1). Catalysed by coenzyme F420 hydrogenase subunit beta: cce_3352.
* 3-Mercaptolactate <=> Mercaptopyruvate. 3-Mercaptolactate + NAD+ <=> Mercaptopyruvate + NADH + H+ (R03104, EC 1.1.1.27). Catalysed by L-lactate dehydrogenase: ldh.
* N-Formyl-L-aspartate <=> L-Aspartate. N-Formyl-L-aspartate + H2O <=> Formate + L-Aspartate (R00526, EC 3.5.1.15). Catalysed by aspartoacylase: aspA.
* UDP-N-acetylmuramoyl-L-alanine <=> UDP-N-acetylmuramate. ATP + UDP-N-acetylmuramate + L-Alanine <=> ADP + Orthophosphate + UDP-N-acetylmuramoyl-L-alanine (R03193, EC 6.3.2.8). Catalysed by UDP-N-acetylmuramate--alanine ligase: murC (cce_2373).
* 4-Trimethylammoniobutanal <=> 4-Trimethylammoniobutanoate. 4-Trimethylammoniobutanal + NAD+ + H2O <=> 4-Trimethylammoniobutanoate + NADH + H+ (R03283, EC 1.2.1.3). Catalysed by aldehyde dehydrogenase (NAD+): cce_2680, cce_3229.
* 3'-AMP <=> Adenosine. 3'-AMP + H2O <=> Adenosine + Orthophosphate (R01562, EC 3.1.3.6). Catalysed by 5'/3'-nucleotidase: surE1, surE2.
* 3'-UMP <=> Uridine. 3'-UMP + H2O <=> Uridine + Orthophosphate (R01877, EC 3.1.3.6). Catalysed by 5'/3'-nucleotidase: surE1, surE2.
* Carbamate <=> Carbamoyl phosphate. ATP + Carbamate <=> ADP + Carbamoyl phosphate (R01395, EC 6.3.5.5). Catalysed by carbamoyl-phosphate synthase large subunit: carB; carbamoyl-phosphate synthase small subunit: carA.
* L-Selenocysteine <=> L-Alanine + Hydrogen selenide. L-Selenocysteine + Reduced acceptor <=> Hydrogen selenide + L-Alanine + Acceptor (R03599, EC 4.4.1.16). Catalysed by cysteine desulfurase / selenocysteine lyase: sufS (cce_1004).
* Hydrogen selenide <=> Selenophosphoric acid. ATP + Hydrogen selenide + H2O <=> AMP + Selenophosphoric acid + Orthophosphate (R03595, EC 2.7.9.3). Catalysed by selenide, water dikinase: cce_4341.
* Glutaminyl-tRNA <=> L-Glutamyl-tRNA(Gln). Glutaminyl-tRNA + L-Glutamate + Orthophosphate + ADP <=> L-Glutamyl-tRNA(Gln) + L-Glutamine + ATP + H2O (R03905, EC 6.3.5.7). Catalysed by aspartyl-tRNA(Asn)/glutamyl-tRNA(Gln) amidotransferase subunit A: gatA (cce_1710); aspartyl-tRNA(Asn)/glutamyl-tRNA(Gln) amidotransferase subunit B: gatB (cce_1674); aspartyl-tRNA(Asn)/glutamyl-tRNA(Gln) amidotransferase subunit C: gatC (cce_0284).
* 3'-CMP <=> Cytidine. 3'-CMP + H2O <=> Cytidine + Orthophosphate (R02370, EC 3.1.3.6). Catalysed by 5'/3'-nucleotidase: surE1, surE2.
* 5-Hydroxyindoleacetaldehyde <=> 5-Hydroxyindoleacetate. 5-Hydroxyindoleacetaldehyde + NAD+ + H2O <=> 5-Hydroxyindoleacetate + H+ + NADH (R04903, EC 1.2.1.3). Catalysed by aldehyde dehydrogenase (NAD+): cce_2680, cce_3229.
* Selenohomocysteine <=> L-Selenomethionine. Selenohomocysteine + 5-Methyltetrahydropteroyltri-L-glutamate <=> L-Selenomethionine + Tetrahydropteroyltri-L-glutamate (R09365, EC 2.1.1.13, 2.1.1.14). Catalysed by 5-methyltetrahydrofolate--homocysteine methyltransferase: metH; 5-methyltetrahydropteroyltriglutamate--homocysteine methyltransferase: metE.
* L-Selenomethionine <=> Selenomethionyl-tRNA(Met). ATP + L-Selenomethionine + tRNA(Met) <=> AMP + Diphosphate + Selenomethionyl-tRNA(Met) (R04773, EC 6.1.1.10). Catalysed by methionyl-tRNA synthetase: metS (cce_1946).
* Guanosine 3'-phosphate <=> Guanosine. Guanosine 3'-phosphate + H2O <=> Guanosine + Orthophosphate (R02148, EC 3.1.3.6). Catalysed by 5'/3'-nucleotidase: surE1, surE2.
* trans-3-Chloroacrylic acid <=> trans-3-Chloroallyl aldehyde. trans-3-Chloroallyl aldehyde + H2O <=> trans-3-Chloroacrylic acid + 2 H+ (R05237, EC 1.2.1.3). Catalysed by aldehyde dehydrogenase (NAD+): cce_2680, cce_3229.
* trans-3-Chloroallyl aldehyde <=> trans-3-Chloro-2-propene-1-ol. trans-3-Chloro-2-propene-1-ol + NAD+ <=> trans-3-Chloroallyl aldehyde + NADH + H+ (R05233, EC 1.1.1.1). Catalysed by S-(hydroxymethyl)glutathione dehydrogenase / alcohol dehydrogenase: cce_1588; alcohol dehydrogenase, propanol-preferring: cce_0002, cce_4888.
* cis-3-Chloroacrylic acid <=> cis-3-Chloroallyl aldehyde. cis-3-Chloroallyl aldehyde + H2O <=> cis-3-Chloroacrylic acid + 2 H+ (R05238, EC 1.2.1.3). Catalysed by aldehyde dehydrogenase (NAD+): cce_2680, cce_3229.
* cis-3-Chloroallyl aldehyde <=> cis-3-Chloro-2-propene-1-ol. cis-3-Chloro-2-propene-1-ol + NAD+ <=> cis-3-Chloroallyl aldehyde + NADH + H+ (R05234, EC 1.1.1.1). Catalysed by S-(hydroxymethyl)glutathione dehydrogenase / alcohol dehydrogenase: cce_1588; alcohol dehydrogenase, propanol-preferring: cce_0002, cce_4888.
* Chloroacetic acid <=> Chloroacetaldehyde. Chloroacetaldehyde + NAD+ + H2O <=> Chloroacetic acid + NADH + H+ (R05286, EC 1.2.1.3). Catalysed by aldehyde dehydrogenase (NAD+): cce_2680, cce_3229.
* Chloroacetic acid <=> Glycolate. Chloroacetic acid + H2O <=> Glycolate + Hydrochloric acid (R05287, EC 3.8.1.3). Catalysed by haloacetate dehalogenase: cce_0529.
* cis-2-Chloro-4-carboxymethylenebut-2-en-1,4-olide <=> 2-Chloromaleylacetate. cis-2-Chloro-4-carboxymethylenebut-2-en-1,4-olide + H2O <=> 2-Chloromaleylacetate (R05511, EC 3.1.1.45). Catalysed by carboxymethylenebutenolidase: cce_1445, clcD, cce_3172.
* 1-Carboxybiuret <=> Urea-1,3-dicarboxylate. 1-Carboxybiuret + H2O <=> Urea-1,3-dicarboxylate + Ammonia (R12333, EC 3.5.1.131). Catalysed by 1-carboxybiuret hydrolase: cce_3546.
* Cobalt-precorrin 3 <=> Cobalt-precorrin 4. Cobalt-precorrin 3 + S-Adenosyl-L-methionine <=> Cobalt-precorrin 4 + S-Adenosyl-L-homocysteine (R05809, EC 2.1.1.131). Catalysed by cobalt-precorrin 5A hydrolase / cobalt-factor III methyltransferase / precorrin-3B C17-methyltransferase: cbiGH.
* 15(S)-HPETE <=> Arachidonate. Arachidonate + Oxygen <=> 15(S)-HPETE (R01593, EC 1.13.11.33). Catalysed by arachidonate 15-lipoxygenase: cce_2648.
* (R)-Lipoate <=> Lipoyl-AMP. ATP + (R)-Lipoate <=> Diphosphate + Lipoyl-AMP (R07770, EC 6.3.1.20). Catalysed by lipoate---protein ligase: cce_3680.
* 4-Fluoromuconolactone <=> 2-Maleylacetate. 4-Fluoromuconolactone + H2O <=> 2-Maleylacetate + Hydrofluoric acid (R08121, EC 3.1.1.45). Catalysed by carboxymethylenebutenolidase: cce_1445, clcD, cce_3172.
* Chlorophyll b <=> Chlorophyllide b. Chlorophyllide b + Phytyl diphosphate <=> Chlorophyll b + Diphosphate (R09067, EC 2.5.1.62). Catalysed by chlorophyll/bacteriochlorophyll a synthase: chlG.
* Linamarin <=> Acetone cyanohydrin. Linamarin + H2O <=> Acetone cyanohydrin + beta-D-Glucose (R10040, EC 3.2.1.21). Catalysed by beta-glucosidase: cce_4673.
* (S)-2-Aminobutanoate <=> 2-Oxobutanoate. (S)-2-Aminobutanoate + 2-Oxoglutarate <=> 2-Oxobutanoate + L-Glutamate (R10991, EC 2.6.1.42). Catalysed by branched-chain amino acid aminotransferase: ilvE.
* gamma-L-Glutamyl-L-2-aminobutyrate <=> Ophthalmate. ATP + gamma-L-Glutamyl-L-2-aminobutyrate + Glycine <=> ADP + Orthophosphate + Ophthalmate (R10994, EC 6.3.2.3). Catalysed by glutathione synthase: gshB.
* (R)-Lipoate <=> Enzyme N6-(lipoyl)lysine. ATP + (R)-Lipoate + [Lipoyl-carrier protein]-L-lysine <=> Protein N6-(lipoyl)lysine + AMP + Diphosphate (R11143, EC 6.3.1.20). Catalysed by lipoate---protein ligase: cce_3680.
* Acyl-[acyl-carrier protein] <=> Acyl phosphate. Acyl-[acyl-carrier protein] + Orthophosphate <=> Acyl phosphate + Acyl-carrier protein (R12240, EC 2.3.1.274). Catalysed by phosphate acyltransferase: plsX (cce_1585).
* (R)-Lipoate <=> Lipoylprotein. ATP + (R)-Lipoate + Glycine cleavage system H <=> Lipoylprotein + AMP + Diphosphate (R12433, EC 6.3.1.20). Catalysed by lipoate---protein ligase: cce_3680.
* Dihydrolipoate <=> Dihydrolipoyl-AMP. ATP + Dihydrolipoate <=> Dihydrolipoyl-AMP + Diphosphate (R12434). Catalysed by lipoate---protein ligase: cce_3680.
* Daidzin <=> Daidzein. Daidzin + H2O <=> Daidzein + beta-D-Glucose (R13051, EC 3.2.1.21). Catalysed by beta-glucosidase: cce_4673.
* Acyl-[acyl-carrier protein] + Malonyl-[acyl-carrier protein] <=> 3-Oxoacyl-[acyl-carrier protein] + CO2 + Acyl-carrier protein (R02768, EC 2.3.1.179). Catalysed by 3-oxoacyl-[acyl-carrier-protein] synthase II: fabF.

## Other genes on the map
* cce_3759: probable fatty acid desaturase [K00507; EC 1.14.19.1]
* cce_3989: probable fatty acid desaturase [K00507; EC 1.14.19.1]
* cce_0846: cation-transporting ATPase, E1-E2 ATPase [K01535; EC 7.1.2.1]
* apcA (cce_2908): allophycocyanin alpha subunit [K02092]
* apcB (cce_2909): allophycocyanin beta subunit [K02093]
* apcC (cce_2911): phycobilisome LC linker polypeptide [K02094]
* apcD (cce_3571): allophycocyanin-B [K02095]
* apcE (cce_0920): phycobilisome core-membrane linker polypeptide [K02096]
* apcF (cce_1944): phycobilisome core component [K02097]
* cce_1508: putative ATP synthase F0, subunit A [K02108]
* atpI (cce_4483): ATP synthase F0, A subunit [K02108]
* cce_1506: putative ATP synthase F0, subunit B' [K02109]
* atpG (cce_4485): ATP synthase F0, B' subunit [K02109]
* atpF (cce_4486): ATP synthase F0, B subunit [K02109]
* cce_1507: putative ATP synthase F0, C subunit [K02110]
* atpH (cce_4484): ATP synthase F0, C subunit [K02110]
* atpA2 (cce_1503): ATP synthase F1, alpha subunit [K02111; EC 7.1.2.2, 7.2.2.1]
* atpA1 (cce_4488): ATP synthase F1, alpha subunit [K02111; EC 7.1.2.2, 7.2.2.1]
* atpB2 (cce_1512): ATP synthase F1, beta subunit [K02112; EC 7.1.2.2, 7.2.2.1]
* atpB1 (cce_2813): ATP synthase F1, beta subunit [K02112; EC 7.1.2.2, 7.2.2.1]
* atpD (cce_4487): ATP synthase delta subunit [K02113]
* cce_1511: putative ATP synthase delta/epsilon subunit [K02114]
* atpE (cce_2812): ATP synthase epsilon subunit [K02114]
* cce_1345: ATP synthase gamma subunit-like protein [K02115]
* atpC1 (cce_4489): ATP synthase gamma subunit [K02115]
* coxA1 (cce_1976): cytochrome c oxidase subunit I [K02274; EC 7.1.1.9]
* coxA3 (cce_4110): cytochrome c oxidase subunit I [K02274; EC 7.1.1.9]
* coxA2 (cce_4814): cytochrome c oxidase subunit I [K02274; EC 7.1.1.9]
* coxB1 (cce_1977): cytochrome c oxidase subunit II [K02275; EC 7.1.1.9]
* coxB3 (cce_4109): cytochrome c oxidase subunit II [K02275; EC 7.1.1.9]
* coxB2 (cce_4815): cytochrome c oxidase subunit II [K02275; EC 7.1.1.9]
* coxC1 (cce_1975): cytochrome c oxidase subunit III [K02276; EC 7.1.1.9]
* coxC3 (cce_4111): cytochrome c oxidase subunit III [K02276; EC 7.1.1.9]
* coxC2 (cce_4813): cytochrome c oxidase subunit III [K02276; EC 7.1.1.9]
* cpcA (cce_2652): phycocyanin alpha subunit [K02284]
* cpcB (cce_2651): phycocyanin beta subunit [K02285]
* cpcC2 (cce_2653): phycocyanin associated linker protein [K02286]
* cpcC1 (cce_2654): phycocyanin associated linker protein [K02286]
* cpcD (cce_2655): phycocyanin associated linker protein [K02287]
* cpcE (cce_2656): phycocyanin alpha phycocyanobilin lyase [K02288; EC 4.4.1.32]
* cpcF (cce_2308): phycocyanin alpha-subunit phycocyanobilin lyase [K02289; EC 4.4.1.32]
* cpcG (cce_3208): phycobilisome rod-core linker polypeptide [K02290]
* nagB (cce_1331): glucosamine-6-P isomerase [K02564; EC 3.5.99.6]
* petA (cce_2959): apocytochrome f component of cytochrome b6-f complex [K02634]
* petB (cce_1383): cytochrome b6 [K02635]
* petD (cce_1384): cytochrome b6-f complex subunit 4 [K02637]
* petE (cce_0590): plastocyanin [K02638]
* cce_0571: 2Fe-2S ferredoxin, putative nitrogen fixation related protein [K02639]
* petF2 (cce_0654): 2Fe-2S ferredoxin [K02639]
* petF4 (cce_1606): 2Fe-2S ferredoxin [K02639]
* petF3 (cce_1607): 2Fe-2S ferredoxin [K02639]
* petF1 (cce_1665): 2Fe-2S ferredoxin [K02639]
* cce_2106: probable ferredoxin [K02639]
* petF5 (cce_3176): 2Fe-2S ferredoxin [K02639]
* petG (cce_3265): cytochrome b6-f complex subunit 5 [K02640]
* petH (cce_0994): ferredoxin-NADP oxidoreductase [K02641; EC 1.18.1.2]
* cce_4762: hypothetical protein [K02642]
* petM (cce_2791): putative cytochrome b6-f complex subunit [K02643]
* psaD (cce_1341): photosystem I reaction center subunit II [K02692]
* psaE (cce_4325): photosystem I reaction center subunit IV [K02693]
* psaF (cce_1290): photosystem I reaction center subunit III [K02694]
* psaI (cce_3962): photosystem I reaction center subunit VIII [K02696]
* psaJ (cce_1289): photosystem I reaction center subunit IX [K02697]
* psaK1 (cce_0400): photosystem I reaction center subunit X [K02698]
* psaK2 (cce_0999): photosystem I reaction center subunit X [K02698]
* psaL2 (cce_3963): photosystem I reaction center subunit XI [K02699]
* psaL1 (cce_3964): photosystem I reaction centre subunit XI PsaL [K02699]
* psaM (cce_4273): photosystem I reaction center subunit XII [K02700]
* psbB (cce_1837): photosystem II CP47 protein, 47 kD chlorophyll-binding protein [K02704]
* psbC (cce_0659): photosystem II CP43 protein, chlorophyll-binding protein CP43 [K02705]
* psbE (cce_1307): photosystem II cytochrome b559 alpha subunit [K02707]
* psbF (cce_1305): photosystem II cytochrome b559 beta subunit [K02708]
* psbH (cce_0860): photosystem II 10 kD phosphoprotein [K02709]
* psbI (cce_3394): photosystem II protein I [K02710]
* psbJ (cce_1303): photosystem II protein J [K02711]
* psbK (cce_4518): photosystem II protein [K02712]
* psbL (cce_1304): photosystem II protein L [K02713]
* psbM (cce_0893): photosystem II reaction center M protein [K02714]
* psbO (cce_2572): photosystem II manganese-stabilizing polypeptide, 33 kD extrinsic protein [K02716]
* psbP (cce_0804): photosystem II oxygen evolving complex protein PsbP, 23 kD extrinsic protein [K02717]
* psbT (cce_0392): photosystem II protein T [K02718]
* psbU (cce_2625): photosystem II 12 kD extrinsic protein [K02719]
* psbV (cce_2955): photosystem II extrinsic protein, cytochrome c550 [K02720]
* psbX (cce_0736): photosystem II protein X [K02722]
* psbY (cce_1526): photosystem II protein Y [K02723]
* psbZ (cce_4680): photosystem II protein Z [K02724]
* cce_3444: penicillin-binding protein [K03587; EC 3.4.16.4]
* petN (cce_4446): cytochrome b6-f complex subunit VIII [K03689]
* cce_0624: FAD-dependent pyridine nucleotide-disulphide oxidoreductase [K03885; EC 1.6.5.9]
* cce_3662: FAD-dependent pyridine nucleotide-disulphide oxidoreductase [K03885; EC 1.6.5.9]
* cce_4103: FAD-dependent pyridine nucleotide-disulphide oxidoreductase [K03885; EC 1.6.5.9]
* cce_3531: penicillin-binding protein 1A [K05366; EC 2.4.99.28, 3.4.16.4]
* cce_3458: penicillin binding protein, transpeptidase [K05515; EC 3.4.16.4]
* dacB (cce_1779): probable D-alanyl-D-alanine carboxypeptidase [K07259; EC 3.4.16.4, 3.4.21.-]
* cce_2331: putative D-alanyl-D-alanine carboxypeptidase [K07259; EC 3.4.16.4, 3.4.21.-]
* cce_3005: carboxypeptidase [K07260; EC 3.4.17.14]
* psb27 (cce_3633): photosystem II 11 kD protein [K08902]
* psb28 (cce_1599): photosystem II 13 kD protein [K08903]
* psb28-2 (cce_2792): photosystem II 13 kD protein [K08904]
* cce_0589: cytochrome c family protein [K08906]
* cce_1107: cytochrome c family protein [K08906]
* cce_2006: thiosulfate dehydrogenase (quinone) large subunit [K16937; EC 1.8.5.2]

This pathway is Metabolic pathways - Crocosphaera subtropica.
KEGG pathway cyt01100

## Modules complete in this genome
* Lysine biosynthesis, DAP aminotransferase pathway, aspartate => lysine (M00527)
* Tocopherol/tocotorienol biosynthesis, homogentisate + phytyl/geranylgeranyl-PP => tocopherol/tocotorienol (M00112)
* Valine/isoleucine biosynthesis, pyruvate => valine / 2-oxobutanoate => isoleucine (M00019)
* Cysteine biosynthesis, serine => cysteine (M00021)
* Tryptophan biosynthesis, chorismate => tryptophan (M00023)
* C10-C20 isoprenoid biosynthesis, bacteria (M00364)
* Ornithine biosynthesis, glutamate => ornithine (M00028)
* De novo purine biosynthesis, PRPP + glutamine => IMP (M00048)
* Adenine ribonucleotide biosynthesis, IMP => ADP,ATP (M00049)
* Guanine ribonucleotide biosynthesis, IMP => GDP,GTP (M00050)
* Pyrimidine ribonucleotide biosynthesis, UMP => UDP/UTP,CDP/CTP (M00052)
* Deoxyribonucleotide biosynthesis, ADP/GDP/CDP/UDP => dATP/dGTP/dCTP/dUTP (M00053)
* beta-Oxidation, acyl-CoA synthesis (M00086)
* NAD(P)H:quinone oxidoreductase, chloroplasts and cyanobacteria (M00145)
* Citrate cycle, first carbon oxidation, oxaloacetate => 2-oxoglutarate (M00010)
* Glycolysis, core module involving three-carbon compounds (M00002)
* Gluconeogenesis, oxaloacetate => fructose-6P (M00003)
* Pentose phosphate pathway (Pentose phosphate cycle) (M00004)
* PRPP biosynthesis, ribose-5P => PRPP (M00005)
* Pentose phosphate pathway, oxidative phase, glucose-6P => ribulose-5P (M00006)
* Glycolysis (Embden-Meyerhof pathway), glucose => pyruvate (M00001)
* NAD biosynthesis, aspartate => quinolinate => NAD (M00115)
* Pentose phosphate pathway, non-oxidative phase, fructose-6P => ribose-5P (M00007)
* Proline biosynthesis, glutamate => proline (M00015)
* Threonine biosynthesis, aspartate => homoserine => threonine (M00018)
* Coenzyme A biosynthesis, pantothenate => CoA (M00120)
* Heme biosynthesis, plants and bacteria, glutamate => heme (M00121)
* C5 isoprenoid biosynthesis, non-mevalonate pathway (M00096)
* Lycopene biosynthesis, geranylgeranyl-PP => lycopene (M00097)
* Assimilatory sulfate reduction, sulfate => H2S (M00176)
* Cytochrome c oxidase, prokaryotes (M00155)
* UDP-Glc biosynthesis, Glc => UDP-Glc (M00549)
* Glycine cleavage system (M00621)
* Assimilatory nitrate reduction, nitrate => ammonia (M00531)
* Pimeloyl-ACP biosynthesis, BioC-BioH pathway, malonyl-ACP => pimeloyl-ACP (M00572)
* F-type ATPase, prokaryotes and chloroplasts (M00157)
* Cytochrome b6f complex (M00162)
* Phosphate acetyltransferase-acetate kinase pathway, acetyl-CoA => acetate (M00579)
* Leucine biosynthesis, 2-oxoisovalerate => 2-oxoisocaproate (M00432)
* Fatty acid biosynthesis, initiation (M00082)
* Fatty acid biosynthesis, elongation (M00083)
* Photosystem II (M00161)
* CAM (Crassulacean acid metabolism), dark (M00168)
* Pyruvate oxidation, pyruvate => acetyl-CoA (M00307)
* Photosystem I (M00163)
* Reductive pentose phosphate cycle (Calvin cycle) (M00165)
* Nitrogen fixation, nitrogen => ammonia (M00175)
* Arginine biosynthesis, ornithine => arginine (M00844)
* dTDP-L-Rha biosynthesis, Glc-1P => dTDP-L-Rha (M00793)
* Glycogen biosynthesis, glucose-1P => glycogen/starch (M00854)
* Lipoic acid biosynthesis, plants and bacteria, octanoyl-ACP => dihydrolipoyl-E2/H (M00881)
* Molybdenum cofactor biosynthesis, GTP => molybdenum cofactor (M00880)
* Pyrimidine deoxyribonucleotide biosynthesis, UDP => dTTP (M00938)
* Proline degradation, proline => glutamate (M00970)
* UDP-GlcNAc biosynthesis, prokaryotes, Fru-6P => UDP-GlcNAc (M00909)
* Adenine ribonucleotide degradation, AMP => Urate (M00958)
* Biotin biosynthesis, BioU pathway, pimeloyl-ACP/CoA => biotin (M00950)
* UDP-MurNAc biosynthesis, Fru-6P => UDP-MurNAc (M00995)
* GDP-L-Fuc biosynthesis, GDP-Man => GDP-L-Fuc (M01016)
* GDP-DDmanHep biosynthesis, sedoheptulose-7P => GDP-DDmanHep (M01028)
* PreQ1 biosynthesis, GTP => 7-Aminomethyl-7-deazaguanine (M00988)
* UDP-GlcA/GalA biosynthesis, UDP-Glc => UDP-GlcA => UDP-GalA (M00999)
* Sulfoquinovosyldiacylglycerol (SQDG) biosynthesis, glucose-1P => SQDG (M01048)
* Ornithine-ammonia cycle (M00978)
* GDP-D-Rha4N biosynthesis, Fru-6P => GDP-D-Rha4N (M01006)
* Zeaxanthin biosynthesis, lycopene => beta-carotene => zeaxanthin (M01045)
* GDP-Man biosynthesis, Fru-6P => GDP-Man (M01000)

## Related pathways
* Glycolysis / Gluconeogenesis; Citrate cycle (TCA cycle); Pentose phosphate pathway; Pentose and glucuronate interconversions; Fructose and mannose metabolism; Galactose metabolism; Ascorbate and aldarate metabolism; Fatty acid biosynthesis; Fatty acid degradation; Steroid biosynthesis; Secondary bile acid biosynthesis; Ubiquinone and other terpenoid-quinone biosynthesis; Oxidative phosphorylation; Photosynthesis; Photosynthesis - antenna proteins; Arginine biosynthesis; Purine metabolism; Pyrimidine metabolism; Alanine, aspartate and glutamate metabolism; Glycine, serine and threonine metabolism; Monobactam biosynthesis; Cysteine and methionine metabolism; Valine, leucine and isoleucine degradation; Valine, leucine and isoleucine biosynthesis; Lysine biosynthesis; Lysine degradation; Arginine and proline metabolism; Carbapenem biosynthesis; Histidine metabolism; Tyrosine metabolism; Phenylalanine metabolism; Chlorocyclohexane and chlorobenzene degradation; Fluorobenzoate degradation; Tryptophan metabolism; Phenylalanine, tyrosine and tryptophan biosynthesis; Novobiocin biosynthesis; Phenazine biosynthesis; beta-Alanine metabolism; Taurine and hypotaurine metabolism; Selenocompound metabolism; Cyanoamino acid metabolism; D-Amino acid metabolism; Glutathione metabolism; Starch and sucrose metabolism; Other glycan degradation; Other types of O-glycan biosynthesis; Mannose type O-glycan biosynthesis; Amino sugar and nucleotide sugar metabolism; Streptomycin biosynthesis; Polyketide sugar unit biosynthesis; Acarbose and validamycin biosynthesis; Lipopolysaccharide biosynthesis; O-Antigen nucleotide sugar biosynthesis; O-Antigen repeat unit biosynthesis; Exopolysaccharide biosynthesis; Peptidoglycan biosynthesis; Teichoic acid biosynthesis; Glycerolipid metabolism; Inositol phosphate metabolism; Glycerophospholipid metabolism; Sphingolipid metabolism; Pyruvate metabolism; Toluene degradation; Chloroalkane and chloroalkene degradation; Naphthalene degradation; Aminobenzoate degradation; Glyoxylate and dicarboxylate metabolism; Nitrotoluene degradation; Propanoate metabolism; Styrene degradation; Butanoate metabolism; C5-Branched dibasic acid metabolism; One carbon pool by folate; Methane metabolism; Carbon fixation in photosynthetic organisms; Thiamine metabolism; Riboflavin metabolism; Vitamin B6 metabolism; Nicotinate and nicotinamide metabolism; Pantothenate and CoA biosynthesis; Biotin metabolism; Lipoic acid metabolism; Folate biosynthesis; Porphyrin metabolism; Terpenoid backbone biosynthesis; Carotenoid biosynthesis; Sesquiterpenoid and triterpenoid biosynthesis; Nitrogen metabolism; Sulfur metabolism; Degradation of flavonoids; Biosynthesis of various plant secondary metabolites; Biosynthesis of unsaturated fatty acids; Biosynthesis of vancomycin group antibiotics
